Chlorocyclohexane and chlorobenzene degradation in Anaerofustis stercorihominis (metagenomic species pangenome msp_0601c)
Subsystem of Gut microbiome atlas model msp_0601c, a genome-scale metabolic model of Anaerofustis stercorihominis (metagenomic species pangenome msp_0601c). It holds 5 reactions.
The model file names no subsystems; reactions are grouped by the subsystem or pathway that their identifiers have in BiGG, VMH, KEGG or MetaCyc, so a group may be only a fragment of its pathway.

- H2O + 1,3,4,6-Tetrachloro-1,4-cyclohexadiene ⇌ H+ + Cl- + 2,4,5-Trichloro-2,5-cyclohexadiene-1-ol in the cytosol. 1,3,4,6-Tetrachloro-1,4-cyclohexadiene chlorohydrolase (EC 3.8.1.5), no gene assigned.
- H2O + 2,4,5-Trichloro-2,5-cyclohexadiene-1-ol ⇌ H+ + Cl- + 2,5-Dichloro-2,5-cyclohexadiene-1,4-diol in the cytosol. rxn03671 (EC 3.8.1.5), no gene assigned.
- H2O + beta-BHC ⇌ H+ + Cl- + beta-2,3,4,5,6-Pentachlorocyclohexanol in the cytosol. beta-hexachlorocyclohexane halidohydrolase (EC 3.8.1.5), no gene assigned.
- H2O + beta-2,3,4,5,6-Pentachlorocyclohexanol ⇌ H+ + Cl- + beta-2,3,5,6-Tetrachloro-1,4-cyclohexanediol in the cytosol. beta-2,3,4,5,6-Pentachlorocyclohexanol halidohydrolase (EC 3.8.1.5), no gene assigned.
- O2 + 4-Chlorocatechol → H+ + 5-Chloro-2-hydroxymuconic semialdehyde in the cytosol. rxn03706 (EC 1.13.11.2), no gene assigned.